Path2Models BMID000000142781: Terpenoid backbone biosynthesis
Organism: Pseudanabaena sp. PCC 7367
18 reactions and 12 genes.
The model assigns no subsystems; reactions are grouped by the KEGG pathway of their KEGG reaction, so a group may be only a fragment of its pathway. Arrows are two-way because the pipeline did not curate directions.

reaction | equation | compartment | EC | gene rule | PMID
1-Deoxy-D-xylulose-5-phosphate pyruvate-lyase (carboxylating) | H(+) + pyruvate + D-glyceraldehyde 3-phosphate <=> CO(2) + 1-deoxy-D-xylulose 5-phosphate(2-) | intracellular | 2.2.1.7 | Pse7367_3177 | -
1-Deoxy-D-xylulose-5-phosphate isomeroreductase | H(+) + NADPH + 1-deoxy-D-xylulose 5-phosphate(2-) <=> 2-C-methyl-D-erythritol 4-phosphate(2-) + NADP(+) | intracellular | 1.1.1.267 | Pse7367_2612 | -
CTP: 2-C-Methyl-D-erythritol 4-phosphate cytidylyltransferase | H(+) + diphosphate(3-) + 4-CDP-2-C-methyl-D-erythritol(2-) <=> H(+) + 2-C-methyl-D-erythritol 4-phosphate(2-) + CTP(3-) | intracellular | 2.7.7.60 | Pse7367_0102 | -
dimethyallyl diphosphate:NADP+ oxidoreductase | Dimethylallyl diphosphate + H2O + NADP(+) <=> H(+) + NADPH + 1-hydroxy-2-methyl-2-(E)-butenyl 4-diphosphate | intracellular | 1.17.1.2 | Pse7367_2597 | -
(E)-4-hydroxy-3-methylbut-2-en-1-yl-diphosphate:oxidized ferredoxin oxidoreductase (hydrating) | H(+) + 2-C-methyl-D-erythritol 2,4-cyclic diphosphate(2-) + 2 reduced ferredoxin <=> 2 oxidized ferredoxin + H2O + 1-hydroxy-2-methyl-2-(E)-butenyl 4-diphosphate | intracellular | 1.17.7.1 | Pse7367_3009 | -
R08210 | Dimethylallyl diphosphate + H2O + NAD(+) <=> H(+) + NADH(2-) + 1-hydroxy-2-methyl-2-(E)-butenyl 4-diphosphate | intracellular | 1.17.1.2 | Pse7367_2597 | -
isopentenyl-diphosphate:NAD(P)+ oxidoreductase | H2O + NADP(+) + Isopentenyl diphosphate <=> H(+) + NADPH + 1-hydroxy-2-methyl-2-(E)-butenyl 4-diphosphate | intracellular | 1.17.1.2 | Pse7367_2597 | -
isopentenyl-diphosphate:NAD+ oxidoreductase | H2O + NAD(+) + Isopentenyl diphosphate <=> H(+) + NADH(2-) + 1-hydroxy-2-methyl-2-(E)-butenyl 4-diphosphate | intracellular | 1.17.1.2 | Pse7367_2597 | -
geranylgeranyl reductase | H(+) + Geranylgeranyl diphosphate + 3 NADPH <=> 3 NADP(+) + Phytyl diphosphate | intracellular | 1.3.1.83 | Pse7367_0953 | -
ATP:4-(Cytidine 5'-diphospho)-2-C-methyl-D-erythritol 2-phosphotransferase | H(+) + 4-CDP-2-C-methyl-D-erythritol 2-phosphate + ADP <=> 4-CDP-2-C-methyl-D-erythritol(2-) + ATP | intracellular | 2.7.1.148 | Pse7367_3598 | -
2-Phospho-4-(cytidine 5'-diphospho)-2-C-methyl-D-erythritol CMP-lyase (cyclizing) | 4-CDP-2-C-methyl-D-erythritol 2-phosphate <=> 2-C-methyl-D-erythritol 2,4-cyclic diphosphate(2-) + CMP | intracellular | 4.6.1.12 | Pse7367_2022 | -
Isopentenyl-diphosphate delta3-delta2-isomerase | Dimethylallyl diphosphate <=> Isopentenyl diphosphate | intracellular | 5.3.3.2 | Pse7367_2268 | -
GPPSYN-RXN | Dimethylallyl diphosphate + Isopentenyl diphosphate <=> Geranyl diphosphate + diphosphate(3-) | intracellular | 2.5.1.1, 2.5.1.10, 2.5.1.29 | Pse7367_3485 | -
Geranyl-diphosphate:isopentenyl-diphosphate geranyltrans-transferase | Geranyl diphosphate + Isopentenyl diphosphate <=> diphosphate(3-) + Farnesyl diphosphate | intracellular | 2.5.1.1, 2.5.1.10, 2.5.1.29 | Pse7367_3485 | -
(2E,6E)-farnesyl-diphosphate:isopentenyl-diphosphate cistransferase (adding 8 isopentenyl units) | Farnesyl diphosphate + 8 Isopentenyl diphosphate <=> 8 diphosphate(3-) + Undecaprenyl diphosphate | intracellular | 2.5.1.31 | Pse7367_2004 | -
trans,trans-Farnesyl-diphosphate:isopentenyl-diphosphate farnesyltranstransferase | Farnesyl diphosphate + Isopentenyl diphosphate <=> diphosphate(3-) + Geranylgeranyl diphosphate | intracellular | 2.5.1.29 | Pse7367_3485 | -
geranylgeranyl-diphosphate:isopentenyl-diphosphate transtransferase (adding 5 isopentenyl units) | H(+) + Geranylgeranyl diphosphate + 5 Isopentenyl diphosphate <=> 5 diphosphate(3-) + Solanesyl diphosphate | intracellular | 2.5.1.85 | Pse7367_3398 | -
geranyl-diphosphate:isopentenyl-diphosphate transtransferase (adding 7 isopentenyl units) | H(+) + Geranyl diphosphate + 7 Isopentenyl diphosphate <=> 7 diphosphate(3-) + Solanesyl diphosphate | intracellular | 2.5.1.84 | Pse7367_3398 | -

Genes: Pse7367_3177, Pse7367_2612, Pse7367_0102, Pse7367_3598, Pse7367_2022, Pse7367_3009, Pse7367_2597, Pse7367_2268, Pse7367_3485, Pse7367_2004, Pse7367_0953, Pse7367_3398